AGORA2 Acinetobacter calcoaceticus subsp anitratus XM1570: Others
Organism: Acinetobacter calcoaceticus subsp anitratus XM1570
6 reactions and 15 genes.

reaction | equation | compartment | EC | gene rule | PMID
Malonate decarboxylase | Malonate + H+ => Acetate + CO2 | cytosol | 4.1.1.89 | unknown gene and B855_RS11300 and B855_RS11290 and B855_RS11295 and unknown gene and B855_RS11280 and unknown gene | -
Protein arginine iminohydrolase | L-Arginyl-Protein + H2O + H+ <=> Ammonium + Protein L-citrulline | cytosol | - | B855_RS13555 or WP_017481825.1 | -
NADPH protein-disulfide oxidoreductase | NADP+ + Protein dithiol <=> H+ + NADPH + Protein disulfide | cytosol | - | B855_RS00060 or B855_RS13500 | -
Tricarballylate oxidase | Ubiquinone-8 + Tricarballylate => cis-Aconitate + Ubiquinol-8 | cytosol | - | B855_RS07235 and B855_RS07230 | -
triphosphoribosyl-dephospho-CoA synthase | ATP + Dephospho-CoA + H+ <=> Adenine + 2-(5-triphosphoribosyl)-3-dephospho-CoA | cytosol | - | WP_002120045.1 or B855_RS07465 | -
Peptide-methionine thioredoxin-disulfide S-oxidoreductase | H2O + Peptide-L-methionine + Oxidized thioredoxin <=> Peptide-L-methionine (R)-S-oxide + Reduced thioredoxin | cytosol | - | B855_RS20015 or B855_RS11515 or B855_RS16110 | -

Genes: B855_RS11300, B855_RS11290, B855_RS11295, B855_RS11280, B855_RS13555, WP_017481825.1, B855_RS00060, B855_RS13500, B855_RS07235, B855_RS07230, WP_002120045.1, B855_RS07465, B855_RS20015, B855_RS11515, B855_RS16110